One subsystem of SRR9274983.asm1 (Gibbons-Lab/2021_microbiome_course_data), a genome-scale metabolic model of an organism or community that the file does not name: 206 reactions and 97 genes (part 2 of 2).
The model file names no subsystems; reactions are grouped by the subsystem or pathway that their identifiers have in BiGG, VMH, KEGG or MetaCyc, so a group may be only a fragment of its pathway.

107. Ammonium transport out via K+ antiport (periplasm)
   Potassium [cytosol] + Ammonium [periplasm] => Potassium [periplasm] + Ammonium [cytosol]
   Genes: k141_153_9

108. Nitrate transport via ABC system (periplasm), EC 3.6.3.26
   ATP [cytosol] + H2O [cytosol] + Nitrate [periplasm] => ADP [cytosol] + H+ [cytosol] + Nitrate [cytosol] + Phosphate [cytosol]
   Genes: k141_96_27 or (k141_158_18 and k141_96_27)

109. Ornithine transport via ABC system (periplasm), EC 3.6.3.21
   ATP [cytosol] + H2O [cytosol] + Ornithine [periplasm] => ADP [cytosol] + H+ [cytosol] + Ornithine [cytosol] + Phosphate [cytosol]
   Genes: k141_81_21 or (k141_120_58 and k141_81_21) or (k141_120_57 and k141_120_58 and k141_81_21) or (k141_105_22 and k141_120_58 and k141_53_33 and k141_53_36)

110. Phosphatidate transport via ABC system (n-C12:0, periplasm)
   ATP [cytosol] + H2O [cytosol] + 1,2-didodecanoyl-sn-glycerol 3-phosphate [cytosol] => ADP [cytosol] + H+ [cytosol] + 1,2-didodecanoyl-sn-glycerol 3-phosphate [periplasm] + Phosphate [cytosol]
   Genes: k141_163_27

111. Phosphatidate transport via ABC system (n-C14:0, periplasm)
   ATP [cytosol] + H2O [cytosol] + 1,2-ditetradecanoyl-sn-glycerol 3-phosphate [cytosol] => ADP [cytosol] + H+ [cytosol] + 1,2-ditetradecanoyl-sn-glycerol 3-phosphate [periplasm] + Phosphate [cytosol]
   Genes: k141_163_27

112. Phosphatidate transport via ABC system (n-C14:1, periplasm)
   ATP [cytosol] + H2O [cytosol] + 1,2-ditetradec-7-enoyl-sn-glycerol 3-phosphate [cytosol] => ADP [cytosol] + H+ [cytosol] + 1,2-ditetradec-7-enoyl-sn-glycerol 3-phosphate [periplasm] + Phosphate [cytosol]
   Genes: k141_163_27

113. Phosphatidate transport via ABC system (n-C16:0, periplasm)
   ATP [cytosol] + H2O [cytosol] + 1,2-dihexadecanoyl-sn-glycerol 3-phosphate [cytosol] => ADP [cytosol] + H+ [cytosol] + 1,2-dihexadecanoyl-sn-glycerol 3-phosphate [periplasm] + Phosphate [cytosol]
   Genes: k141_163_27

114. Phosphatidate transport via ABC system (n-C16:1, periplasm)
   ATP [cytosol] + H2O [cytosol] + 1,2-dihexadec-9-enoyl-sn-glycerol 3-phosphate [cytosol] => ADP [cytosol] + H+ [cytosol] + 1,2-dihexadec-9-enoyl-sn-glycerol 3-phosphate [periplasm] + Phosphate [cytosol]
   Genes: k141_163_27

115. Phosphatidate transport via ABC system (n-C18:0, periplasm)
   ATP [cytosol] + H2O [cytosol] + 1,2-dioctadecanoyl-sn-glycerol 3-phosphate [cytosol] => ADP [cytosol] + H+ [cytosol] + 1,2-dioctadecanoyl-sn-glycerol 3-phosphate [periplasm] + Phosphate [cytosol]
   Genes: k141_163_27

116. Phosphatidate transport via ABC system (n-C18:1, periplasm)
   ATP [cytosol] + H2O [cytosol] + 1,2-dioctadec-11-enoyl-sn-glycerol 3-phosphate [cytosol] => ADP [cytosol] + H+ [cytosol] + 1,2-dioctadec-11-enoyl-sn-glycerol 3-phosphate [periplasm] + Phosphate [cytosol]
   Genes: k141_163_27

117. Phosphatidylethanolamine transport via ABC system (n-C12:0, periplasm)
   ATP [cytosol] + H2O [cytosol] + Phosphatidylethanolamine (didodecanoyl, n-C12:0) [cytosol] => ADP [cytosol] + H+ [cytosol] + Phosphatidylethanolamine (didodecanoyl, n-C12:0) [periplasm] + Phosphate [cytosol]
   Genes: k141_163_27

118. Phosphatidylethanolamine transport via ABC system (n-C14:0, periplasm)
   ATP [cytosol] + H2O [cytosol] + Phosphatidylethanolamine (ditetradecanoyl, n-C14:0) [cytosol] => ADP [cytosol] + H+ [cytosol] + Phosphatidylethanolamine (ditetradecanoyl, n-C14:0) [periplasm] + Phosphate [cytosol]
   Genes: k141_163_27

119. Phosphatidylethanolamine transport via ABC system (n-C14:1, periplasm)
   ATP [cytosol] + H2O [cytosol] + Phosphatidylethanolamine (ditetradec-7-enoyl, n-C14:1) [cytosol] => ADP [cytosol] + H+ [cytosol] + Phosphatidylethanolamine (ditetradec-7-enoyl, n-C14:1) [periplasm] + Phosphate [cytosol]
   Genes: k141_163_27

120. Phosphatidylethanolamine transport via ABC system (n-C16:0, periplasm)
   ATP [cytosol] + H2O [cytosol] + Phosphatidylethanolamine (dihexadecanoyl, n-C16:0) [cytosol] => ADP [cytosol] + H+ [cytosol] + Phosphatidylethanolamine (dihexadecanoyl, n-C16:0) [periplasm] + Phosphate [cytosol]
   Genes: k141_163_27

121. Phosphatidylethanolamine transport via ABC system (n-C16:1, periplasm)
   ATP [cytosol] + H2O [cytosol] + Phosphatidylethanolamine (dihexadec-9enoyl, n-C16:1) [cytosol] => ADP [cytosol] + H+ [cytosol] + Phosphatidylethanolamine (dihexadec-9enoyl, n-C16:1) [periplasm] + Phosphate [cytosol]
   Genes: k141_163_27

122. Phosphatidylethanolamine transport via ABC system (n-C18:0, periplasm)
   ATP [cytosol] + H2O [cytosol] + Phosphatidylethanolamine (dioctadecanoyl, n-C18:0) [cytosol] => ADP [cytosol] + H+ [cytosol] + Phosphatidylethanolamine (dioctadecanoyl, n-C18:0) [periplasm] + Phosphate [cytosol]
   Genes: k141_163_27

123. Phosphatidylethanolamine transport via ABC system (n-C18:1, periplasm)
   ATP [cytosol] + H2O [cytosol] + Phosphatidylethanolamine (dioctadec-11-enoyl, n-C18:1) [cytosol] => ADP [cytosol] + H+ [cytosol] + Phosphatidylethanolamine (dioctadec-11-enoyl, n-C18:1) [periplasm] + Phosphate [cytosol]
   Genes: k141_163_27

124. Phosphatidylglycerol transport via ABC system (n-C12:0, periplasm)
   ATP [cytosol] + H2O [cytosol] + Phosphatidylglycerol (didodecanoyl, n-C12:0) [cytosol] => ADP [cytosol] + H+ [cytosol] + Phosphatidylglycerol (didodecanoyl, n-C12:0) [periplasm] + Phosphate [cytosol]
   Genes: k141_163_27

125. Phosphatidylglycerol transport via ABC system (n-C14:0, periplasm)
   ATP [cytosol] + H2O [cytosol] + Phosphatidylglycerol (ditetradecanoyl, n-C14:0) [cytosol] => ADP [cytosol] + H+ [cytosol] + Phosphatidylglycerol (ditetradecanoyl, n-C14:0) [periplasm] + Phosphate [cytosol]
   Genes: k141_163_27

126. Phosphatidylglycerol transport via ABC system (n-C14:1, periplasm)
   ATP [cytosol] + H2O [cytosol] + Phosphatidylglycerol (ditetradec-7-enoyl, n-C14:1) [cytosol] => ADP [cytosol] + H+ [cytosol] + Phosphatidylglycerol (ditetradec-7-enoyl, n-C14:1) [periplasm] + Phosphate [cytosol]
   Genes: k141_163_27

127. Phosphatidylglycerol transport via ABC system (n-C16:0, periplasm)
   ATP [cytosol] + H2O [cytosol] + Phosphatidylglycerol (dihexadecanoyl, n-C16:0) [cytosol] => ADP [cytosol] + H+ [cytosol] + Phosphatidylglycerol (dihexadecanoyl, n-C16:0) [periplasm] + Phosphate [cytosol]
   Genes: k141_163_27

128. Phosphatidylglycerol transport via ABC system (n-C16:1, periplasm)
   ATP [cytosol] + H2O [cytosol] + Phosphatidylglycerol (dihexadec-9-enoyl, n-C16:1) [cytosol] => ADP [cytosol] + H+ [cytosol] + Phosphatidylglycerol (dihexadec-9-enoyl, n-C16:1) [periplasm] + Phosphate [cytosol]
   Genes: k141_163_27

129. Phosphatidylglycerol transport via ABC system (n-C18:0, periplasm)
   ATP [cytosol] + H2O [cytosol] + Phosphatidylglycerol (dioctadecanoyl, n-C18:0) [cytosol] => ADP [cytosol] + H+ [cytosol] + Phosphatidylglycerol (dioctadecanoyl, n-C18:0) [periplasm] + Phosphate [cytosol]
   Genes: k141_163_27

130. Phosphatidylglycerol transport via ABC system (n-C18:1, periplasm)
   ATP [cytosol] + H2O [cytosol] + Phosphatidylglycerol (dioctadec-11-enoyl, n-C18:1) [cytosol] => ADP [cytosol] + H+ [cytosol] + Phosphatidylglycerol (dioctadec-11-enoyl, n-C18:1) [periplasm] + Phosphate [cytosol]
   Genes: k141_163_27

131. Phosphatidylglycerophosphate transport via ABC system (n-C12:0, periplasm)
   ATP [cytosol] + H2O [cytosol] + Phosphatidylglycerophosphate (didodecanoyl, n-C12:0) [cytosol] => ADP [cytosol] + H+ [cytosol] + Phosphatidylglycerophosphate (didodecanoyl, n-C12:0) [periplasm] + Phosphate [cytosol]
   Genes: k141_163_27

132. Phosphatidylglycerophosphate transport via ABC system (n-C14:0, periplasm)
   ATP [cytosol] + H2O [cytosol] + Phosphatidylglycerophosphate (ditetradecanoyl, n-C14:0) [cytosol] => ADP [cytosol] + H+ [cytosol] + Phosphatidylglycerophosphate (ditetradecanoyl, n-C14:0) [periplasm] + Phosphate [cytosol]
   Genes: k141_163_27

133. Phosphatidylglycerophosphate transport via ABC system (n-C14:1, periplasm)
   ATP [cytosol] + H2O [cytosol] + Phosphatidylglycerophosphate (ditetradec-7-enoyl, n-C14:1) [cytosol] => ADP [cytosol] + H+ [cytosol] + Phosphatidylglycerophosphate (ditetradec-7-enoyl, n-C14:1) [periplasm] + Phosphate [cytosol]
   Genes: k141_163_27

134. Phosphatidylglycerophosphate transport via ABC system (n-C16:0, periplasm)
   ATP [cytosol] + H2O [cytosol] + Phosphatidylglycerophosphate (dihexadecanoyl, n-C16:0) [cytosol] => ADP [cytosol] + H+ [cytosol] + Phosphatidylglycerophosphate (dihexadecanoyl, n-C16:0) [periplasm] + Phosphate [cytosol]
   Genes: k141_163_27

135. Phosphatidylglycerophosphate transport via ABC system (n-C16:1, periplasm)
   ATP [cytosol] + H2O [cytosol] + Phosphatidylglycerophosphate (dihexadec-9-enoyl, n-C16:1) [cytosol] => ADP [cytosol] + H+ [cytosol] + Phosphatidylglycerophosphate (dihexadec-9-enoyl, n-C16:1) [periplasm] + Phosphate [cytosol]
   Genes: k141_163_27

136. Phosphatidylglycerophosphate transport via ABC system (n-C18:0, periplasm)
   ATP [cytosol] + H2O [cytosol] + Phosphatidylglycerophosphate (dioctadecanoyl, n-C18:0) [cytosol] => ADP [cytosol] + H+ [cytosol] + Phosphatidylglycerophosphate (dioctadecanoyl, n-C18:0) [periplasm] + Phosphate [cytosol]
   Genes: k141_163_27

137. Phosphatidylglycerophosphate transport via ABC system (n-C18:1, periplasm)
   ATP [cytosol] + H2O [cytosol] + Phosphatidylglycerophosphate (dioctadec-11-enoyl, n-C18:1) [cytosol] => ADP [cytosol] + H+ [cytosol] + Phosphatidylglycerophosphate (dioctadec-11-enoyl, n-C18:1) [periplasm] + Phosphate [cytosol]
   Genes: k141_163_27

138. L-phenylalanine reversible transport via proton symport (periplasm)
   H+ [periplasm] + L-Phenylalanine [periplasm] => H+ [cytosol] + L-Phenylalanine [cytosol]
   Genes: k141_163_2

139. Na+/Propionate symporter (periplasm)
   Sodium [periplasm] + Propionate (n-C3:0) [periplasm] => Sodium [cytosol] + Propionate (n-C3:0) [cytosol]
   Genes: k141_64_23

140. L-proline transport via ABC system (periplasm)
   ATP [cytosol] + H2O [cytosol] + L-Proline [periplasm] => ADP [cytosol] + H+ [cytosol] + Phosphate [cytosol] + L-Proline [cytosol]
   Genes: k141_51_9 or k141_81_37 or (k141_105_23 and k141_105_25 and k141_53_34) or (k141_0_15 and k141_0_16 and k141_0_17 and k141_0_18)

141. L-proline reversible transport via proton symport (periplasm)
   H+ [periplasm] + L-Proline [periplasm] => H+ [cytosol] + L-Proline [cytosol]
   Genes: k141_134_7 or k141_163_2

142. Na+/Proline-L symporter (periplasm)
   Sodium [periplasm] + L-Proline [periplasm] => Sodium [cytosol] + L-Proline [cytosol]
   Genes: k141_64_23

143. Putrescine transport via ABC system (periplasm), EC 3.6.3.31
   ATP [cytosol] + H2O [cytosol] + Putrescine [periplasm] => ADP [cytosol] + H+ [cytosol] + Phosphate [cytosol] + Putrescine [cytosol]
   Genes: k141_112_8 or k141_120_51 or k141_158_67 or k141_163_53 or (k141_158_67 and k141_163_38) or (k141_158_67 and k141_76_3)

144. Putrescine transport in via proton symport
   H+ [periplasm] + Putrescine [periplasm] => H+ [cytosol] + Putrescine [cytosol]
   Genes: k141_46_8

145. Quinate transport (periplasm)
   Quinate [periplasm] <=> Quinate [cytosol]

146. Quinateproton symport transport
   H+ [periplasm] + Quinate [periplasm] => H+ [cytosol] + Quinate [cytosol]
   Genes: k141_52_20

147. R 3 Hydroxy acid transport diffusion C142   periplasm
   3 hydroxy 5Z 8Z tetradecedienic acid [periplasm] <=> 3 hydroxy 5Z 8Z tetradecedienic acid [cytosol]

148. D-ribose transport via ABC system (periplasm), EC 3.6.3.17
   ATP [cytosol] + H2O [cytosol] + D-Ribose [periplasm] => ADP [cytosol] + H+ [cytosol] + Phosphate [cytosol] + D-Ribose [cytosol]
   Genes: k141_173_46 or (k141_105_10 and k141_173_46) or (k141_105_10 and k141_105_11 and k141_105_13) or (k141_105_11 and k141_105_12 and k141_105_13) or (k141_105_11 and k141_105_13 and k141_173_46) or (k141_105_11 and k141_156_32 and k141_163_45) or (k141_105_10 and k141_105_11 and k141_105_12 and k141_105_13)

149. Salmochelin S4 transport via ABC system periplasm
   ATP [cytosol] + H2O [cytosol] + Salmochelin-S4 [cytosol] => ADP [cytosol] + H+ [cytosol] + Phosphate [cytosol] + Salmochelin-S4 [periplasm]
   Genes: k141_163_26

150. L-serine export via facilitated transport
   L-Serine [cytosol] => L-Serine [periplasm]

151. Shikimate transport in via proton symport (periplasm)
   H+ [periplasm] + Shikimate [periplasm] => H+ [cytosol] + Shikimate [cytosol]
   Genes: k141_52_20

152. Sulfite transport via ABC system (periplasm)
   ATP [cytosol] + H2O [cytosol] + Sulfite [periplasm] => ADP [cytosol] + H+ [cytosol] + Phosphate [cytosol] + Sulfite [cytosol]
   Genes: k141_158_67 or (k141_124_3 and k141_158_67)

153. Sucrose transport via PEP:Pyr  (periplasm)
   Phosphoenolpyruvate [cytosol] + Sucrose [periplasm] => Pyruvate [cytosol] + Sucrose 6-phosphate [cytosol]
   Genes: k141_117_2 or k141_162_5

154. Trinitrotoluene transport via diffusion  periplasm to cytosol  irreversible
   2 4 6 Trinitrotoluene [periplasm] => 2 4 6 Trinitrotoluene [cytosol]

155. Trehalose transport via PEP:Pyr PTS (periplasm), EC 2.7.1.69
   Phosphoenolpyruvate [cytosol] + Trehalose [periplasm] => Pyruvate [cytosol] + Alpha,alpha'-Trehalose 6-phosphate [cytosol]
   Genes: k141_117_2

156. L-tryptophan reversible transport via proton symport (periplasm)
   H+ [periplasm] + L-Tryptophan [periplasm] => H+ [cytosol] + L-Tryptophan [cytosol]
   Genes: k141_163_2

157. L-tyrosine reversible transport via proton symport (periplasm)
   H+ [periplasm] + L-Tyrosine [periplasm] => H+ [cytosol] + L-Tyrosine [cytosol]
   Genes: k141_163_2

158. UHBZ1t LPAREN pp RPAREN
   4-Hydroxybenzoate [periplasm] + H+ [periplasm] => 4-Hydroxybenzoate [cytosol] + H+ [cytosol]
   Genes: k141_76_55

159. Uric acid transporter
   H+ [periplasm] + Urate [periplasm] => H+ [cytosol] + Urate [cytosol]
   Genes: k141_132_26

160. Uracil transport in via proton symport (periplasm)
   H+ [periplasm] + Uracil [periplasm] => H+ [cytosol] + Uracil [cytosol]
   Genes: k141_132_26 or k141_132_5

161. Urea transport via facilitate diffusion (periplasm)
   Urea [periplasm] <=> Urea [cytosol]
   Genes: k141_117_3

162. Xanthine transport in via proton symport (periplasm)
   H+ [periplasm] + Xanthine [periplasm] => H+ [cytosol] + Xanthine [cytosol]
   Genes: k141_132_26 or k141_132_5

163. D-xylose transport via ABC system (periplasm)
   ATP [cytosol] + H2O [cytosol] + D-Xylose [periplasm] => ADP [cytosol] + H+ [cytosol] + Phosphate [cytosol] + D-Xylose [cytosol]
   Genes: (k141_173_46 and k141_173_47) or (k141_173_45 and k141_173_46 and k141_173_47)

164. D-xylose transport in via proton symport (periplasm)
   H+ [periplasm] + D-Xylose [periplasm] => H+ [cytosol] + D-Xylose [cytosol]
   Genes: k141_162_6

165. Autoinducer-2 ABC transporter
   ATP [cytosol] + H2O [cytosol] + (2R,4S)-2-methyl-2,3,3,4-tetrahydroxytetrahydrofuran [periplasm] => ADP [cytosol] + H+ [cytosol] + (2R,4S)-2-methyl-2,3,3,4-tetrahydroxytetrahydrofuran [cytosol] + Phosphate [cytosol]
   Genes: k141_105_10 and k141_70_3

166. Quorum signal AI-2 exporter
   (2R,4S)-2-methyl-2,3,3,4-tetrahydroxytetrahydrofuran [cytosol] => (2R,4S)-2-methyl-2,3,3,4-tetrahydroxytetrahydrofuran [periplasm]

167. Arsenate reversible transport via symport (periplasm)
   Arsenate [periplasm] + H+ [periplasm] => Arsenate [cytosol] + H+ [cytosol]
   Genes: k141_132_11

168. Arsenate transporter via sodium antiport (periplasm)
   Arsenate [cytosol] + Sodium [periplasm] => Arsenate [periplasm] + Sodium [cytosol]
   Genes: k141_158_55

169. D-carnitine transport via ABC system (periplasm)
   ATP [cytosol] + D-Carnitine [periplasm] + H2O [cytosol] => ADP [cytosol] + D-Carnitine [cytosol] + H+ [cytosol] + Phosphate [cytosol]
   Genes: k141_51_9

170. L-carnitine/D-carnitine antiporter (periplasm)
   D-Carnitine [cytosol] + L-Carnitine [periplasm] => D-Carnitine [periplasm] + L-Carnitine [cytosol]

171. D-carnitine outward transport (H+ antiport)
   D-Carnitine [periplasm] + H+ [periplasm] => D-Carnitine [cytosol] + H+ [cytosol]
   Genes: k141_134_7

172. Chromate transport via ABC system (periplasm)
   ATP [cytosol] + Chromate [periplasm] + H2O [cytosol] => ADP [cytosol] + Chromate [cytosol] + H+ [cytosol] + Phosphate [cytosol]
   Genes: k141_158_67 or (k141_124_3 and k141_158_67)

173. Chromate transport out via proton antiport (cytoplasm to periplasm)
   Chromate [cytosol] + H+ [periplasm] => Chromate [periplasm] + H+ [cytosol]

174. L-cysteine export via ABC system (cytoplasm to periplasm), EC 3.6.3.21
   ATP [cytosol] + L-Cysteine [cytosol] + H2O [cytosol] => ADP [cytosol] + L-Cysteine [periplasm] + H+ [cytosol] + Phosphate [cytosol]
   Genes: k141_156_26 or (k141_108_25 and k141_156_26) or (k141_156_26 and k141_163_27)

175. L-cysteine uptake via ABC system (periplasm), EC 3.6.3.21
   ATP [cytosol] + L-Cysteine [periplasm] + H2O [cytosol] => ADP [cytosol] + L-Cysteine [cytosol] + H+ [cytosol] + Phosphate [cytosol]
   Genes: (k141_120_57 and k141_53_35 and k141_53_36) or (k141_53_33 and k141_53_35 and k141_53_36)

176. D-arabinose transport via ABC system (periplasm)
   D Arabinose [periplasm] + ATP [cytosol] + H2O [cytosol] => ADP [cytosol] + D Arabinose [cytosol] + H+ [cytosol] + Phosphate [cytosol]
   Genes: k141_173_43 or k141_173_46

177. D-arabinose transport via proton antiport (periplasm)
   D Arabinose [cytosol] + H+ [periplasm] => D Arabinose [periplasm] + H+ [cytosol]

178. D-arabinose transport via proton symport (periplasm)
   D Arabinose [periplasm] + H+ [periplasm] => D Arabinose [cytosol] + H+ [cytosol]
   Genes: k141_162_6

179. Glycine betaine transport via ABC system (periplasm)
   ATP [cytosol] + Glycine betaine [periplasm] + H2O [cytosol] => ADP [cytosol] + Glycine betaine [cytosol] + H+ [cytosol] + Phosphate [cytosol]
   Genes: k141_70_7

180. Glycine betaine transport via proton antiport (periplasm)
   Glycine betaine [cytosol] + H+ [periplasm] => Glycine betaine [periplasm] + H+ [cytosol]

181. Glycine betaine transport via proton symport (periplasm)
   Glycine betaine [periplasm] + H+ [periplasm] => Glycine betaine [cytosol] + H+ [cytosol]
   Genes: k141_134_7

182. Glycine transport in via proton symport (periplasm)
   Glycine [periplasm] + H+ [periplasm] => Glycine [cytosol] + H+ [cytosol]
   Genes: k141_163_6

183. Glycine transport via facillitated diffusion
   Glycine [cytosol] <=> Glycine [periplasm]
   Genes: k141_117_3

184. Glutathione export via ABC system (cytoplasm to periplasm)
   ATP [cytosol] + Reduced glutathione [cytosol] + H2O [cytosol] => ADP [cytosol] + Reduced glutathione [periplasm] + H+ [cytosol] + Phosphate [cytosol]
   Genes: k141_156_26 or k141_163_27 or (k141_108_25 and k141_156_26) or (k141_156_26 and k141_163_27)

185. Reduced glutathione via ABC system (periplasm)
   ATP [cytosol] + Reduced glutathione [periplasm] + H2O [cytosol] => ADP [cytosol] + Reduced glutathione [cytosol] + H+ [cytosol] + Phosphate [cytosol]
   Genes: (k141_76_25 and k141_76_63 and k141_76_64) or (k141_76_25 and k141_76_62 and k141_76_63 and k141_76_64)

186. L-isoleucine transport via ABC system (periplasm)
   ATP [cytosol] + H2O [cytosol] + L-Isoleucine [periplasm] => ADP [cytosol] + H+ [cytosol] + L-Isoleucine [cytosol] + Phosphate [cytosol]
   Genes: (k141_105_23 and k141_105_25 and k141_53_34) or (k141_0_15 and k141_0_16 and k141_0_17 and k141_0_18)

187. L-isoleucine transport out via proton antiport (periplasm)
   H+ [periplasm] + L-Isoleucine [cytosol] => H+ [cytosol] + L-Isoleucine [periplasm]
   Genes: k141_149_45

188. L-isoleucine reversible transport via proton symport (periplasm)
   H+ [periplasm] + L-Isoleucine [periplasm] => H+ [cytosol] + L-Isoleucine [cytosol]
   Genes: k141_137_64

189. Lactose transport via proton aniport (periplasm)
   H+ [periplasm] + Lactose [cytosol] => H+ [cytosol] + Lactose [periplasm]

190. Lactose transport via proton symport (periplasm)
   H+ [periplasm] + Lactose [periplasm] => H+ [cytosol] + Lactose [cytosol]
   Genes: k141_53_63

191. L-leucine transport via ABC system (periplasm)
   ATP [cytosol] + H2O [cytosol] + L-Leucine [periplasm] => ADP [cytosol] + H+ [cytosol] + L-Leucine [cytosol] + Phosphate [cytosol]
   Genes: (k141_105_23 and k141_105_25 and k141_53_34) or (k141_0_15 and k141_0_16 and k141_0_17 and k141_0_18)

192. L-leucine transport out via proton antiport (periplasm)
   H+ [periplasm] + L-Leucine [cytosol] => H+ [cytosol] + L-Leucine [periplasm]
   Genes: k141_149_45

193. L-leucine reversible transport via proton symport (periplasm)
   H+ [periplasm] + L-Leucine [periplasm] => H+ [cytosol] + L-Leucine [cytosol]
   Genes: k141_137_64

194. L-methionine transport via ABC system (periplasm)
   ATP [cytosol] + H2O [cytosol] + L-Methionine [periplasm] => ADP [cytosol] + H+ [cytosol] + L-Methionine [cytosol] + Phosphate [cytosol]
   Genes: (k141_172_91 and k141_172_92) or (k141_172_92 and k141_172_93) or (k141_105_23 and k141_105_25 and k141_53_34)

195. L-methionine tranport out via proton antiport (periplasm)
   H+ [periplasm] + L-Methionine [cytosol] => H+ [cytosol] + L-Methionine [periplasm]
   Genes: k141_149_45

196. Manganese transport in via permease (no H+)
   Manganese [cytosol] => Manganese [periplasm]
   Genes: k141_123_6

197. Manganese (Mn+2) transport in via proton symport (periplasm)
   H+ [periplasm] + Manganese [periplasm] => H+ [cytosol] + Manganese [cytosol]
   Genes: k141_156_37 or k141_158_18

198. Spermidine transport via ABC system (periplasm), EC 3.6.3.31
   ATP [cytosol] + H2O [cytosol] + Spermidine [periplasm] => ADP [cytosol] + H+ [cytosol] + Phosphate [cytosol] + Spermidine [cytosol]
   Genes: k141_112_8 or k141_158_67 or (k141_158_67 and k141_163_38) or (k141_158_67 and k141_76_3)

199. Spermidine transport out via proton antiport (periplasm)
   H+ [periplasm] + Spermidine [cytosol] => H+ [cytosol] + Spermidine [periplasm]

200. L-threonine transport via ABC system (periplasm)
   ATP [cytosol] + H2O [cytosol] + L-Threonine [periplasm] => ADP [cytosol] + H+ [cytosol] + Phosphate [cytosol] + L-Threonine [cytosol]
   Genes: k141_0_15 and k141_0_16 and k141_0_17 and k141_0_18

201. L-threonine efflux transport via proton antiport (periplasm)
   H+ [periplasm] + L-Threonine [cytosol] => H+ [cytosol] + L-Threonine [periplasm]
   Genes: k141_149_41

202. Thymine transport out via proton antiport (periplasm)
   H+ [periplasm] + Thymine [cytosol] => H+ [cytosol] + Thymine [periplasm]

203. Thymine transport out via proton antiport  periplasm
   H+ [periplasm] + Thymine [periplasm] => H+ [cytosol] + Thymine [cytosol]
   Genes: k141_158_7

204. L-valine transport via ABC system (periplasm)
   ATP [cytosol] + H2O [cytosol] + L-Valine [periplasm] => ADP [cytosol] + H+ [cytosol] + Phosphate [cytosol] + L-Valine [cytosol]
   Genes: (k141_105_23 and k141_105_25 and k141_53_34) or (k141_0_15 and k141_0_16 and k141_0_17 and k141_0_18)

205. L-valine transport out via proton antiport (periplasm)
   H+ [periplasm] + L-Valine [cytosol] => H+ [cytosol] + L-Valine [periplasm]
   Genes: k141_149_45

206. L-valine reversible transport via proton symport (periplasm)
   H+ [periplasm] + L-Valine [periplasm] => H+ [cytosol] + L-Valine [cytosol]
   Genes: k141_137_64

Subsystem: Transport, Inner Membrane